One subsystem of Lactobacillus rhamnosus CASL (Tjmoutinho/Lactobacillus), a genome-scale metabolic model of Lacticaseibacillus rhamnosus CASL: 23 reactions and 33 genes.
The model file names no subsystems; reactions are grouped by the subsystem or pathway that their identifiers have in BiGG, VMH, KEGG or MetaCyc, so a group may be only a fragment of its pathway.

1. ATP:oxaloacetate carboxy-lyase (transphosphorylating;phosphoenolpyruvate-forming), EC 4.1.1.49
   ATP + Oxaloacetate → ADP + CO2 + Phosphoenolpyruvate  (cytosol)
   Genes: 1078018_._5_._peg_._2686

2. ITP:oxaloacetate carboxy-lyase (adding ITP; phosphoenolpyruvate-forming), EC 4.1.1.32
   Oxaloacetate + ITP ⇌ CO2 + Phosphoenolpyruvate + IDP  (cytosol)
   Genes: 1078018_._5_._peg_._483

3. ATP:pyruvate 2-O-phosphotransferase, EC 2.7.1.40
   ATP + Pyruvate ⇌ ADP + Phosphoenolpyruvate + H+  (cytosol)
   Genes: 1078018_._5_._peg_._358

4. 2-phospho-D-glycerate hydro-lyase (phosphoenolpyruvate-forming), EC 4.2.1.11
   2-Phospho-D-glycerate ⇌ H2O + Phosphoenolpyruvate  (cytosol)
   Genes: 1078018_._5_._peg_._2212

5. Salicin 6-phosphate glucohydrolase, EC 3.2.1.86
   H2O + Salicin-6P → beta-D-Glucose 6-phosphate + Saligenin  (cytosol)
   Genes: (1078018_._5_._peg_._1561 or 1078018_._5_._peg_._1789 or 1078018_._5_._peg_._2635 or 1078018_._5_._peg_._2654 or 1078018_._5_._peg_._551) or (1078018_._5_._peg_._1561 or 1078018_._5_._peg_._1789 or 1078018_._5_._peg_._2635 or 1078018_._5_._peg_._2654 or 1078018_._5_._peg_._551)

6. beta-D-Glucose 6-phosphate ketol-isomerase, EC 5.3.1.9
   beta-D-Glucose 6-phosphate ⇌ D-fructose-6-phosphate  (cytosol)
   Genes: 1078018_._5_._peg_._2368

7. ATP:beta-D-glucose 6-phosphotransferase, EC 2.7.1.1, 2.7.1.2
   ATP + beta-D-Glucose ⇌ ADP + H+ + beta-D-Glucose 6-phosphate  (cytosol)
   Genes: 1078018_._5_._peg_._451

8. alpha-D-Glucose 6-phosphate ketol-isomerase, EC 5.1.3.15, 5.3.1.9
   D-glucose-6-phosphate ⇌ beta-D-Glucose 6-phosphate  (cytosol)
   Genes: 1078018_._5_._peg_._2368

9. D-Glyceraldehyde-3-phosphate:NAD+ oxidoreductase(phosphorylating), EC 1.2.1.12, 1.2.1.59
   NAD + Phosphate + Glyceraldehyde3-phosphate ⇌ NADH + H+ + 1,3-Bisphospho-D-glycerate  (cytosol)
   Genes: 1078018_._5_._peg_._2215

10. ATP:3-phospho-D-glycerate 1-phosphotransferase, EC 2.7.2.3
   ATP + 3-Phosphoglycerate ⇌ ADP + 1,3-Bisphospho-D-glycerate  (cytosol)
   Genes: 1078018_._5_._peg_._2214

11. 3-phospho-D-glycerate 1,2-phosphomutase, EC 5.4.2.1, 5.4.2.4
   H+ + 1,3-Bisphospho-D-glycerate ⇌ DPG  (cytosol)
   Genes: 1078018_._5_._peg_._1185

12. GTP:oxaloacetate carboxy-lyase (adding GTP;phosphoenolpyruvate-forming), EC 4.1.1.32
   Oxaloacetate + GTP → CO2 + GDP + Phosphoenolpyruvate  (cytosol)
   Genes: 1078018_._5_._peg_._483

13. (S)-Lactate:NAD+ oxidoreductase, EC 1.1.1.27
   NAD + L-Lactate ⇌ NADH + Pyruvate + H+  (cytosol)
   Genes: (1078018_._5_._peg_._1111 or 1078018_._5_._peg_._2307 or 1078018_._5_._peg_._2353 or 1078018_._5_._peg_._760) or (1078018_._5_._peg_._1111 or 1078018_._5_._peg_._2307 or 1078018_._5_._peg_._2353 or 1078018_._5_._peg_._760)

14. pyruvate:thiamin diphosphate acetaldehydetransferase (decarboxylating), EC 1.2.4.1, 2.2.1.6, 4.1.1.1
   Pyruvate + TPP + H+ → CO2 + 2-Hydroxyethyl-ThPP  (cytosol)
   Genes: 1078018_._5_._peg_._1645 or (1078018_._5_._peg_._1107 and 1078018_._5_._peg_._1108)

15. 2-(alpha-Hydroxyethyl)thiamine diphosphate:lipoamide, EC 1.2.4.1
   Lipoamide + 2-Hydroxyethyl-ThPP ⇌ TPP + S-Acetyldihydrolipoamide  (cytosol)
   Genes: 1078018_._5_._peg_._1107 and 1078018_._5_._peg_._1108

16. acetyl-CoA:enzyme N6-(dihydrolipoyl)lysine S-acetyltransferase, EC 2.3.1.12
   Acetyl-CoA + Dihydrolipoamide ⇌ CoA + S-Acetyldihydrolipoamide  (cytosol)
   Genes: 1078018_._5_._peg_._1109

17. D-glyceraldehyde-3-phosphate aldose-ketose-isomerase, EC 5.3.1.1
   Glyceraldehyde3-phosphate ⇌ Glycerone-phosphate  (cytosol)
   Genes: 1078018_._5_._peg_._1393 or 1078018_._5_._peg_._2213

18. D-Glucose-1-phosphate:D-glucose-1-phosphate 6-phosphotransferase, EC 2.7.1.41
   2 H+ + 2 Glucose-1-phosphate ⇌ D-Glucose + alpha-D-glucose-1,6-biphosphate  (cytosol)
   Genes: 1078018_._5_._peg_._1768 or 1078018_._5_._peg_._2606

19. D-glucose 1-epimerase, EC 5.1.3.3
   D-Glucose ⇌ beta-D-Glucose  (cytosol)
   Genes: 1078018_._5_._peg_._1680 or 1078018_._5_._peg_._1927

20. Arbutin 6-phosphate glucohydrolase, EC 3.2.1.86
   H2O + Arbutin-6P → Quinol + beta-D-Glucose 6-phosphate  (cytosol)
   Genes: (1078018_._5_._peg_._1561 or 1078018_._5_._peg_._1789 or 1078018_._5_._peg_._2635 or 1078018_._5_._peg_._2654 or 1078018_._5_._peg_._551) or (1078018_._5_._peg_._1561 or 1078018_._5_._peg_._1789 or 1078018_._5_._peg_._2635 or 1078018_._5_._peg_._2654 or 1078018_._5_._peg_._551)

21. 2-Phospho-D-glycerate 2,3-phosphomutase, EC 5.4.2.1, 5.4.2.11, 5.4.2.12
   2-Phospho-D-glycerate ⇌ 3-Phosphoglycerate  (cytosol)
   Genes: 1078018_._5_._peg_._1213 or 1078018_._5_._peg_._1888

22. Ethanol:NAD+ oxidoreductase, EC 1.1.1.1, 1.1.1.71
   NAD + Ethanol ⇌ NADH + H+ + Acetaldehyde  (cytosol)
   Genes: (1078018_._5_._peg_._1676 or 1078018_._5_._peg_._893) or (1078018_._5_._peg_._1676 or 1078018_._5_._peg_._893)

23. alpha-D-Glucose 1-phosphate 1,6-phosphomutase, EC 5.4.2.2, 5.4.2.5
   Glucose-1-phosphate ⇌ D-glucose-6-phosphate  (cytosol)
   Genes: 1078018_._5_._peg_._1422

Subsystem: Glycolysis / Gluconeogenesis